One subsystem of AGORA2 Enterococcus faecalis B69486, a genome-scale metabolic model of Enterococcus faecalis B69486, version 2.01: 180 reactions and 126 genes.

reaction | equation | compartment | EC | gene rule | PMID
Demand for ATP, Cytosolic | ATP + H2O => ADP + H+ + phosphate | cytosol | - | - | -
DNA replication | => DNA replication | cytosol | - | Q99_RS04870 and Q99_RS04960 and Q99_RS17450 and Q99_RS14525 and Q99_RS10360 and (Q99_RS07560 or Q99_RS11720 or Q99_RS13790 or Q99_RS11725) and (Q99_RS17465 or Q99_RS21025 or Q99_RS15770 or Q99_RS21135 or Q99_RS21335) and Q99_RS10420 and Q99_RS06290 and Q99_RS10050 and (Q99_RS14520 or Q99_RS20830) and Q99_RS09895 and Q99_RS17430 and unknown gene and Q99_RS19235 and Q99_RS12990 and Q99_RS17435 and Q99_RS17455 and Q99_RS10055 and Q99_RS19090 and Q99_RS10500 and unknown gene and Q99_RS10415 | -
Protein biosynthesis | => Protein biosynthesis | cytosol | - | (Q99_RS09465 or Q99_RS14975) and Q99_RS17625 and Q99_RS18240 and Q99_RS18250 and Q99_RS19135 and Q99_RS18370 and Q99_RS17425 and Q99_RS18275 and Q99_RS18360 and Q99_RS05160 and Q99_RS16900 and Q99_RS13630 and Q99_RS18310 and (Q99_RS15325 or Q99_RS18750 or Q99_RS18300) and (Q99_RS17215 or Q99_RS17875) and Q99_RS18245 and Q99_RS08695 and Q99_RS18350 and Q99_RS18330 and Q99_RS19380 and Q99_RS09675 and Q99_RS06435 and Q99_RS18205 and Q99_RS18320 and Q99_RS13195 and Q99_RS18235 and Q99_RS06480 and Q99_RS18325 and Q99_RS05165 and Q99_RS13375 and Q99_RS18295 and Q99_RS06305 and unknown gene and Q99_RS14155 and Q99_RS18260 and Q99_RS06510 and Q99_RS18230 and Q99_RS08355 and Q99_RS06475 and Q99_RS17480 and Q99_RS19925 and Q99_RS18255 and Q99_RS18200 and Q99_RS17460 and Q99_RS18305 and Q99_RS18355 and Q99_RS12515 and Q99_RS18505 and Q99_RS14510 and Q99_RS13560 and Q99_RS12510 and Q99_RS06635 and Q99_RS18290 and Q99_RS05170 and Q99_RS14505 and Q99_RS18285 and (Q99_RS04525 or Q99_RS18745 or Q99_RS15310 or Q99_RS05100) and Q99_RS17470 and Q99_RS19100 and Q99_RS18270 and Q99_RS16905 and Q99_RS18315 and Q99_RS14500 and Q99_RS17635 and Q99_RS19355 and Q99_RS11220 and Q99_RS13635 and Q99_RS04515 and Q99_RS18280 and Q99_RS08360 and (Q99_RS07080 or Q99_RS05335) and Q99_RS13365 and (Q99_RS12970 or Q99_RS15600 or Q99_RS15320) and Q99_RS06170 and Q99_RS18530 and Q99_RS12240 and Q99_RS18265 | -
RNA transcription | => RNA transcription | cytosol | - | Q99_RS17420 and Q99_RS08690 and Q99_RS12130 and unknown genes and Q99_RS11775 and Q99_RS19230 and Q99_RS16935 and Q99_RS12135 and Q99_RS18365 and Q99_RS10325 and Q99_RS10495 and Q99_RS16930 | -
Boundary reactions, cytosol, leaves the system: 2-(Hydroxymethyl)phenol; 4-Hydroxy-benzyl alcohol; 5-deoxyribose; 5-Methylthio-D-ribose; glycolaldehyde; Hydroquinone; Sodium; teichuronic acid (GlcA + GalNac, 45 repeating unit).
Boundary reactions, cytosol, both ways: 4,5-dihydroxy-2,3-pentanedione; Produced biomass; Peptidoglycan polymer (n-1 subunits).
Boundary reactions, extracellular space, both ways: 1,5-Diaminopentane; 2-Oxobutanoate; L-dopa; 4-Aminobenzoate; 4-Amino-5-hydroxymethyl-2-methylpyrimidine; 5-Fluorouracil; 5-Methyltetrahydrofolate; 7-Aminoclonazepam; Acetate; Acetaldehyde; N-acetyl-D-glucosamine; (R)-Acetoin; Adenine; Adenosine; Adenosylcobalamin; L-alanine; L-alanyl-L-aspartate; L-alanyl-L-glutamine; L-alanyl-L-glutamate; L-alanylglycine; L-alanyl-L-histidine; L-alanyl-L-leucine; L-alanyl-L-threonine; Allantoin; 7-Amino Nitrozepam; L-arabinose; Arbutin; L-arginine; Arsenobetaine; L-asparagine; L-aspartate; Biotin; calcium(2+); Cob(I)alamin; Cob(II)alamin; Cadmium; cellobiose; L-cysteinylglycine; Chloramphenicol; Choline; Choline sulfate; Citrate; Chloride; Carbon dioxide; Co2+; L-Carnitine; cytosine; crotonobetaine; Cu2+; L-cysteine; Clonazepam; Gemcitabine; 2,2-Difluorodeoxyuridine; Dopamine; 2-deoxy-D-ribose; Ethanolamine; Ethanol; 5-Fluorocytosine; Fe2+; Fe3+; Ferrichrome; Folate; Formate; D-Fructose; D-Galactose; galactitol; D-Glucosamine; gamma-butyrobetaine; D-glucose; D-gluconate; L-glutamine; L-glutamate; Glycine; Glycyl-L-asparagine; Glycyl-L-aspartate; glycine betaine; Glycerol; Gly-Cys; Glycyl-L-glutamine; Glycyl-L-glutamate; Glycylleucine; Glycyl-L-methionine; Glycylphenylalanine; Glycylproline; Glycyl-L-tyrosine; Guanine; proton; Water; Hydrogen sulfide; Hg2+; L-histidine; Hypoxanthine; L-isoleucine; potassium; Kestose (2 fru, 1 glc inulin-type fructo-oligosaccharide); Kestopentaose (4 fru, 1 glc inulin-type fructo-oligosaccharide); Kestotetraose (3 fru, 1 glc inulin-type fructo-oligosaccharide); L-lactate; Lactulose; Lactose; L-leucine; L-lysine; L-malate; Maltose; Maltohexaose; maltotriose; D-Mannose; D-Methionine; L-methionine; L-methionyl-L-alanine; L-methionine-R-sulfoxide; L-Methionine Sulfoxide; magnesium; Mn2+; D-Mannitol; Menaquinone 7; Menaquinone 8; Sodium; Nicotinate; Nitrosochloramphenicol; Ammonium; NMN; Nitrite; Nitrate; Nitrazepam, Benzalin, Neozepam; O2; Ornithine; Lead; L-phenylalanine; Protoheme; hydrogenphosphate; (R)-Pantothenate; Diphosphate; L-proline; Putrescine; Pyridoxamine; Pyridoxal; Pyridoxine; Pyruvate; Ubiquinone-8; R406; R788 (Fostamatinib); D-ribose; Riboflavin; Salicin; D-glucitol; L-serine; sulfate; Spermidine; Succinate.
Boundary reactions, extracellular space, both ways: Sucrose; 5,6,7,8-Tetrahydrofolate; Thiamin; L-threonine; trimethylamine; Trimethylamine N-oxide; Trehalose; L-tryptophan; Tyramine; L-tyrosine; uracil; Urea; L-valine; Xanthine; Zinc.

Genes: Q99_RS04870, Q99_RS04960, Q99_RS17450, Q99_RS14525, Q99_RS10360, Q99_RS07560, Q99_RS11720, Q99_RS13790, Q99_RS11725, Q99_RS17465, Q99_RS21025, Q99_RS15770, Q99_RS21135, Q99_RS21335, Q99_RS10420, Q99_RS06290, Q99_RS10050, Q99_RS14520, Q99_RS20830, Q99_RS09895, Q99_RS17430, Q99_RS19235, Q99_RS12990, Q99_RS17435, Q99_RS17455, Q99_RS10055, Q99_RS19090, Q99_RS10500, Q99_RS10415, Q99_RS09465, Q99_RS14975, Q99_RS17625, Q99_RS18240, Q99_RS18250, Q99_RS19135, Q99_RS18370, Q99_RS17425, Q99_RS18275, Q99_RS18360, Q99_RS05160, Q99_RS16900, Q99_RS13630, Q99_RS18310, Q99_RS15325, Q99_RS18750, Q99_RS18300, Q99_RS17215, Q99_RS17875, Q99_RS18245, Q99_RS08695, Q99_RS18350, Q99_RS18330, Q99_RS19380, Q99_RS09675, Q99_RS06435, Q99_RS18205, Q99_RS18320, Q99_RS13195, Q99_RS18235, Q99_RS06480, Q99_RS18325, Q99_RS05165, Q99_RS13375, Q99_RS18295, Q99_RS06305, Q99_RS14155, Q99_RS18260, Q99_RS06510, Q99_RS18230, Q99_RS08355, Q99_RS06475, Q99_RS17480, Q99_RS19925, Q99_RS18255, Q99_RS18200, Q99_RS17460, Q99_RS18305, Q99_RS18355, Q99_RS12515, Q99_RS18505, Q99_RS14510, Q99_RS13560, Q99_RS12510, Q99_RS06635, Q99_RS18290, Q99_RS05170, Q99_RS14505, Q99_RS18285, Q99_RS04525, Q99_RS18745, Q99_RS15310, Q99_RS05100, Q99_RS17470, Q99_RS19100, Q99_RS18270, Q99_RS16905, Q99_RS18315, Q99_RS14500, Q99_RS17635, Q99_RS19355, Q99_RS11220, Q99_RS13635, Q99_RS04515, Q99_RS18280, Q99_RS08360, Q99_RS07080, Q99_RS05335, Q99_RS13365, Q99_RS12970, Q99_RS15600, Q99_RS15320, Q99_RS06170, Q99_RS18530, Q99_RS12240, Q99_RS18265, Q99_RS17420, Q99_RS08690, Q99_RS12130, Q99_RS11775, Q99_RS19230, Q99_RS16935, Q99_RS12135, Q99_RS18365, Q99_RS10325, Q99_RS10495, Q99_RS16930

Subsystem: Exchange/demand reaction